One subsystem of AGORA2 Salmonella enterica subsp enterica serovar Newport str CVM 19567, a genome-scale metabolic model of Salmonella enterica subsp enterica serovar Newport str CVM 19567, version 2.01: 30 reactions and 30 genes.

- D-Arabinose 5-phosphate + H2O + Phosphoenolpyruvate <=> 3-Deoxy-D-manno-octulosonate 8-phosphate + phosphate in the cytosol. 3-deoxy-D-manno-octulosonic-acid 8-phosphate synthease, reversible (EC 2.5.1.55), encoded by SEEN567_RS28900.
- H2O + 3-Deoxy-D-manno-octulosonate 8-phosphate => 3-Deoxy-D-manno-2-octulosonate + phosphate in the cytosol. 3-deoxy-manno-octulosonate-8-phosphatase (EC 3.1.3.45), encoded by SEEN567_RS31530.
- CTP + 3-Deoxy-D-manno-2-octulosonate => CMP-3-deoxy-D-manno-octulosonate + Diphosphate in the cytosol. 3-deoxy-manno-octulosonate cytidylyltransferase (EC 2.7.7.38), encoded by (SEEN567_RS34250 or WP_000011576.1) or (WP_000922422.1 or SEEN567_RS36325).
- CMP-3-deoxy-D-manno-octulosonate + KDO-lipid IV(A) <=> CMP + H+ + KDO(2)-lipid IV(A) in the cytosol. 3-deoxy-D-manno-octulosonic acid transferase (EC 2.4.99.13), no gene assigned.
- Dodecanoyl-ACP (n-C12:0ACP) + KDO(2)-lipid IV(A) => acyl carrier protein + KDO(2)-lipid IV(A) with laurate in the cytosol. Endotoxin Synthesis (lauroyl transferase) (EC 2.3.1.-), encoded by SEEN567_RS35055 or WP_000163973.1 or SEEN567_RS28320 or SEEN567_RS43040.
- KDO(2)-lipid IV(A) with laurate + Myristoyl-ACP (n-C14:0ACP) => acyl carrier protein + KDO(2)-lipid (A) in the cytosol. Endotoxin Synthesis (myristoyl transferase) (EC 2.3.1.-), encoded by WP_000448401.1.
- ADP-L-glycero-D-manno-heptose + KDO(2)-lipid (A) => ADP + H+ + heptosyl-kdo2-lipidA in the cytosol. heptosyltransferase I (LPS core synthesis) (EC 2.4.1.-), encoded by SEEN567_RS42010.
- ADP-L-glycero-D-manno-heptose + heptosyl-kdo2-lipidA => ADP + H+ + heptosyl-heptosyl-kdo2-lipidA in the cytosol. heptosyltransferase II (LPS core synthesis) (EC 2.4.1.-), encoded by SEEN567_RS42005.
- ATP + heptosyl-heptosyl-kdo2-lipidA => ADP + H+ + phospho-heptosyl-heptosyl-kdo2-lipidA in the cytosol. LPS heptose kinase I (LPS core synthesis) (EC 2.7.1.166), encoded by SEEN567_RS42055.
- ADP-L-glycero-D-manno-heptose + phospho-heptosyl-heptosyl-kdo2-lipidA => ADP + H+ + heptosyl-phospho-heptosyl-heptosyl-kdo2-lipidA in the cytosol. heptosyltransferase III (LPS core synthesis) (EC 2.4.1.-), encoded by SEEN567_RS42065.
- ATP + heptosyl-phospho-heptosyl-heptosyl-kdo2-lipidA => ADP + H+ + phospho-heptosyl-phospho-heptosyl-heptosyl-kdo2-lipidA in the cytosol. LPS heptose kinase II (LPS core synthesis) (EC 2.7.1.167), encoded by SEEN567_RS42030.
- CMP-3-deoxy-D-manno-octulosonate + phospho-heptosyl-phospho-heptosyl-heptosyl-kdo2-lipidA => CMP + H+ + kdo-phospho-heptosyl-phospho-heptosyl-heptosyl-kdo2-lipidA in the cytosol. 3-deoxy-D-manno-octulosonic acid transferase III (LPS core biosynthesis) (EC 2.4.99.12), encoded by SEEN567_RS42025.
- dTDP-L-rhamnose + kdo-phospho-heptosyl-phospho-heptosyl-heptosyl-kdo2-lipidA => dTDP + H+ + inner core oligosaccharide lipid A (E coli) in the cytosol. rhamnosyltransferase I (LPS core biosynthesis) (EC 2.4.1.-), no gene assigned.
- inner core oligosaccharide lipid A (E coli) + UDPglucose => glucosyl-inner core oligosaccharide lipid A + H+ + UDP in the cytosol. glucosyltransferase I (LPS core synthesis) (EC 2.4.1.-), encoded by SEEN567_RS42060.
- glucosyl-inner core oligosaccharide lipid A + UDPglucose => galactosyl-glucosyl-inner core oligosaccharide lipid A + H+ + UDP in the cytosol. galactosyltransferase I (LPS core synthesis) (EC 2.4.1.-), encoded by SEEN567_RS42045.
- galactosyl-glucosyl-inner core oligosaccharide lipid A + UDPglucose => glucosyl-galactosyl-glucosyl-inner core oligosaccharide lipid A + H+ + UDP in the cytosol. glucosyltransferase II (LPS core synthesis) (EC 2.4.1.-), no gene assigned.
- glucosyl-galactosyl-glucosyl-inner core oligosaccharide lipid A + UDPglucose => glucosyl-glucosyl-galactosyl-glucosyl-inner core oligosaccharide lipid A + H+ + UDP in the cytosol. glucosyltransferase III (LPS core synthesis) (EC 2.4.1.-), no gene assigned.
- ADP-L-glycero-D-manno-heptose + glucosyl-glucosyl-galactosyl-glucosyl-inner core oligosaccharide lipid A => ADP + core oligosaccharide lipid A + H+ in the cytosol. heptosyltransferase IV (LPS core synthesis) (EC 2.4.1.56), encoded by SEEN567_RS42020.
- CMP-3-deoxy-D-manno-octulosonate + 2,3,23-Tetrakis(beta-hydroxymyristoyl)-D-glucosaminyl-1,6-beta-D-glucosamine 1,4-bisphosphate => CMP + H+ + KDO-lipid IV(A) in the cytosol. 3-deoxy-D-manno-octulosonic acid transferase (EC 2.4.99.12), no gene assigned.
- Sedoheptulose 7-phosphate <=> D-Glycero-D-manno-heptose 7-phosphate in the cytosol. sedoheptulose 7-phosphate isomerase (reversible) (EC 5.3.1.-), no gene assigned.
- ATP + D-Glycero-D-manno-heptose 7-phosphate => ADP + D-Glycero-D-manno-heptose 1,7-bisphosphate + H+ in the cytosol. D-glycero-D-manno-heptose 7-phosphate kinase (EC 2.7.1.167, 2.7.7.70), no gene assigned.
- D-Glycero-D-manno-heptose 1,7-bisphosphate + H2O => D-Glycero-D-manno-heptose 1-phosphate + phosphate in the cytosol. D-glycero-D-manno-heptose 1,7-bisphosphate phosphatase (EC 3.1.3.82, 3.1.3.83), encoded by SEEN567_RS36450.
- ATP + D-Glycero-D-manno-heptose 1-phosphate + H+ => ADP-D-glycero-D-manno-heptose + Diphosphate in the cytosol. D-glycero-D-manno-hepose 1-phosphate adenyltransferase (EC 2.7.1.167, 2.7.7.70), no gene assigned.
- ADP-D-glycero-D-manno-heptose => ADP-L-glycero-D-manno-heptose in the cytosol. ADP-D-glycero-D-manno-heptose epimerase (EC 5.1.3.20), encoded by SEEN567_RS42000 or WP_000525756.1.
- dTDP-4-dehydro-6-deoxy-L-mannose(2-) + H+ + NADPH <=> dTDP-L-rhamnose + NADP+ in the cytosol. dTDP-4-dehydrorhamnose reductase, reversible (EC 1.1.1.133), encoded by SEEN567_RS27275 or SEEN567_RS27275.
- H2O + UDP-3-O-(3-hydroxytetradecanoyl)-N-acetylglucosamine => Acetate + UDP-3-O-(3-hydroxytetradecanoyl)-D-glucosamine in the cytosol. UDP-3-O-acetylglucosamine deacetylase (EC 3.5.1.108), encoded by SEEN567_RS26280 or WP_000595487.1.
- (R)-3-Hydroxytetradecanoyl-[acyl-carrier protein] + UDP-3-O-(3-hydroxytetradecanoyl)-D-glucosamine => acyl carrier protein + H+ + UDP-2,3-bis(3-hydroxytetradecanoyl)glucosamine in the cytosol. UDP-3-O-(3-hydroxymyristoyl)glucosamine acyltransferase (EC 2.3.1.191), encoded by SEEN567_RS36345.
- 2,3-Bis(3-hydroxytetradecanoyl)-beta-D-glucosaminyl 1-phosphate + UDP-2,3-bis(3-hydroxytetradecanoyl)glucosamine => H+ + Lipid A Disaccharide + UDP in the cytosol. Lipid A disaccaride synthase (EC 2.4.1.182), no gene assigned.
- ATP + Lipid A Disaccharide => ADP + H+ + 2,3,23-Tetrakis(beta-hydroxymyristoyl)-D-glucosaminyl-1,6-beta-D-glucosamine 1,4-bisphosphate in the cytosol. Tetraacyldisaccharide 4kinase (EC 2.7.1.130), encoded by SEEN567_RS34235 or WP_000561677.1.
- H2O + UDP-2,3-bis(3-hydroxytetradecanoyl)glucosamine => 2 H+ + 2,3-Bis(3-hydroxytetradecanoyl)-beta-D-glucosaminyl 1-phosphate + UMP in the cytosol. UDP-sugar hydrolase (EC 3.6.1.45), encoded by SEEN567_RS40535.

Subsystem: Lipopolysaccharide biosynthesis